# Biosynthesis of secondary metabolites - Loigolactobacillus backii (part 2 of 2)
KEGG pathway lbt01110
Organism: Loigolactobacillus backii (Prokaryotes > Bacteria > Bacilli > Loigolactobacillus)
The steps and any description are KEGG's general ones. This genome's genes are matched to them by orthology.

[Further reactions]
  Acetyl-CoA <=> Malonyl-CoA. ATP + Acetyl-CoA + HCO3- <=> ADP + Orthophosphate + Malonyl-CoA (R00742, EC 6.4.1.2). Catalysed by acetyl-CoA carboxylase, biotin carboxylase subunit: AYR52_01565, AYR52_09235, AYR52_13215; acetyl-CoA carboxylase carboxyl transferase subunit alpha: AYR52_01575, AYR52_13225; acetyl-CoA carboxylase carboxyl transferase subunit beta: AYR52_01570, AYR52_13220; acetyl-CoA carboxylase biotin carboxyl carrier protein: AYR52_01560, AYR52_09240, AYR52_13200.
  Malonyl-CoA <=> Dodecanoyl-[acyl-carrier protein]. Malonyl-CoA + Acetyl-CoA <=> Dodecanoyl-[acyl-carrier protein] (R11671). Catalysed by 3-oxoacyl-[acyl-carrier protein] reductase: AYR52_05135, AYR52_06840, AYR52_12725, AYR52_13190; enoyl-[acyl-carrier protein] reductase I: AYR52_13230; [acyl-carrier-protein] S-malonyltransferase: AYR52_13185.
  Phosphoenolpyruvate + Glycerone <=> Pyruvate + Glycerone phosphate (R01012, EC 2.7.1.121). Catalysed by phosphoenolpyruvate---glycerone phosphotransferase subunit DhaK: AYR52_08865, AYR52_11890.
  Pyruvate <=> Phosphoenolpyruvate. ATP + Pyruvate + H2O <=> AMP + Phosphoenolpyruvate + Orthophosphate (R00199, EC 2.7.9.2). Catalysed by pyruvate, water dikinase: AYR52_03975.
  Pyruvate <=> Phosphoenolpyruvate. ATP + Pyruvate <=> ADP + Phosphoenolpyruvate (R00200, EC 2.7.1.40). Catalysed by pyruvate kinase: AYR52_04555.
  Pyruvate <=> Acetyl-CoA. Pyruvate + CoA + NAD+ <=> Acetyl-CoA + CO2 + NADH + H+ (R00209, EC 1.2.1.104). Catalysed by dihydrolipoyl dehydrogenase: AYR52_10640.
  L-Tyrosine <=> 3-(4-Hydroxyphenyl)pyruvate. L-Tyrosine + 2-Oxoglutarate <=> 3-(4-Hydroxyphenyl)pyruvate + L-Glutamate (R00734, EC 2.6.1.9). Catalysed by histidinol-phosphate aminotransferase: AYR52_11320.
  Dimethylallyl diphosphate <=> tRNA containing 6-isopentenyladenosine. Dimethylallyl diphosphate + tRNA adenine <=> Diphosphate + tRNA containing 6-isopentenyladenosine (R01122, EC 2.5.1.75). Catalysed by tRNA dimethylallyltransferase: AYR52_03200.
  Menaquinone <=> Menaquinol. Menaquinone + H+ + NADH <=> Menaquinol + NAD+ (R02964, EC 1.6.5.2). Catalysed by NAD(P)H dehydrogenase (quinone): AYR52_00855.
  Phylloquinol <=> Phylloquinone. Phylloquinone + NADH + H+ <=> Phylloquinol + NAD+ (R03816, EC 1.6.5.2). Catalysed by NAD(P)H dehydrogenase (quinone): AYR52_00855.
  (S)-2-Acetolactate <=> (R)-Acetoin. (S)-2-Acetolactate <=> (R)-Acetoin + CO2 (R02948, EC 4.1.1.5). Catalysed by acetolactate decarboxylase: AYR52_07895.
  2-Oxoglutarate <=> Succinyl-CoA. 2-Oxoglutarate + CoA + NAD+ <=> Succinyl-CoA + CO2 + NADH + H+ (R08549, EC 1.2.1.105). Catalysed by dihydrolipoyl dehydrogenase: AYR52_10640.
  L-Glutamate <=> L-Glutamyl 5-phosphate. ATP + L-Glutamate <=> ADP + L-Glutamyl 5-phosphate (R00239, EC 2.7.2.11). Catalysed by glutamate 5-kinase: AYR52_05630.
  L-Glutamate <=> N-Acetyl-L-glutamate. Acetyl-CoA + L-Glutamate <=> CoA + N-Acetyl-L-glutamate (R00259, EC 2.3.1.1). Catalysed by glutamate N-acetyltransferase / amino-acid N-acetyltransferase: AYR52_08525.
  N-Acetyl-L-glutamate <=> N-Acetyl-L-glutamate 5-phosphate. ATP + N-Acetyl-L-glutamate <=> ADP + N-Acetyl-L-glutamate 5-phosphate (R02649, EC 2.7.2.8). Catalysed by acetylglutamate kinase: AYR52_08520.
  Uroporphyrinogen I <=> Coproporphyrinogen I. Uroporphyrinogen I <=> Coproporphyrinogen I + 4 CO2 (R04972, EC 4.1.1.37). Catalysed by uroporphyrinogen decarboxylase: AYR52_08800.
  3-Phospho-D-glycerate <=> 3-Phospho-D-glyceroyl phosphate. ATP + 3-Phospho-D-glycerate <=> ADP + 3-Phospho-D-glyceroyl phosphate (R01512, EC 2.7.2.3). Catalysed by phosphoglycerate kinase: AYR52_06605.
  3-Phospho-D-glycerate <=> 3-Phosphonooxypyruvate. 3-Phospho-D-glycerate + NAD+ <=> 3-Phosphonooxypyruvate + NADH + H+ (R01513, EC 1.1.1.95). Catalysed by D-3-phosphoglycerate dehydrogenase / 2-oxoglutarate reductase: AYR52_01490.
  L-Serine <=> Pyruvate. L-Serine <=> Pyruvate + Ammonia (R00220, EC 4.3.1.17, 4.3.1.19). Catalysed by L-serine dehydratase: AYR52_11710, AYR52_11715; threonine dehydratase: AYR52_11620.
  O-Phospho-L-serine <=> 3-Phosphonooxypyruvate. O-Phospho-L-serine + 2-Oxoglutarate <=> 3-Phosphonooxypyruvate + L-Glutamate (R04173, EC 2.6.1.52). Catalysed by phosphoserine aminotransferase: AYR52_01485.
  L-Cystathionine <=> L-Homocysteine. L-Cystathionine + H2O <=> L-Homocysteine + Ammonia + Pyruvate (R01286, EC 4.4.1.13). Catalysed by cysteine-S-conjugate beta-lyase: AYR52_09945; cysteine-S-conjugate beta-lyase: AYR52_00515.
  2-(2'-Methylthio)ethylmalic acid <=> 3-(2'-Methylthio)ethylmalic acid (R08620, EC 4.2.1.170). Catalysed by 3-isopropylmalate/(R)-2-methylmalate dehydratase large subunit: AYR52_09600.
  2-Oxo-5-methylthiopentanoic acid <=> Homomethionine. 2-Oxo-5-methylthiopentanoic acid + L-Amino acid <=> Homomethionine + 2-Oxo acid (R08622, EC 2.6.1.-). Catalysed by branched-chain amino acid aminotransferase: AYR52_11635.
  L-Homocysteine <=> L-Methionine. 5-Methyltetrahydropteroyltri-L-glutamate + L-Homocysteine <=> Tetrahydropteroyltri-L-glutamate + L-Methionine (R04405, EC 2.1.1.14). Catalysed by 5-methyltetrahydropteroyltriglutamate--homocysteine methyltransferase: AYR52_01865, AYR52_11240.
  D-Glycerate <=> 2-Phospho-D-glycerate. D-Glycerate + ATP <=> 2-Phospho-D-glycerate + ADP (R08572, EC 2.7.1.165). Catalysed by glycerate 2-kinase: AYR52_11135.
  2-Phospho-D-glycerate <=> Phosphoenolpyruvate. 2-Phospho-D-glycerate <=> Phosphoenolpyruvate + H2O (R00658, EC 4.2.1.11). Catalysed by enolase 1/2/3: AYR52_01060, AYR52_12500.
  2-Phospho-D-glycerate <=> 3-Phospho-D-glycerate (R01518, EC 5.4.2.11). Catalysed by 2,3-bisphosphoglycerate-dependent phosphoglycerate mutase: gpmA (AYR52_00525), AYR52_01600.
  Ammonia <=> L-Glutamine. L-Glutamine + H2O <=> L-Glutamate + Ammonia (R00256, EC 3.5.1.2, 6.3.5.5). Catalysed by carbamoyl-phosphate synthase large subunit: AYR52_04130, AYR52_08540; carbamoyl-phosphate synthase small subunit: AYR52_04135, AYR52_08535; phosphoribosylformylglycinamidine synthase subunit PurQ / glutaminase: AYR52_10725.
  L-Proline <=> (S)-1-Pyrroline-5-carboxylate. L-Proline + NAD+ <=> (S)-1-Pyrroline-5-carboxylate + NADH + H+ (R01248, EC 1.5.1.2). Catalysed by pyrroline-5-carboxylate reductase: AYR52_01270.
  L-Proline <=> (S)-1-Pyrroline-5-carboxylate. L-Proline + NADP+ <=> (S)-1-Pyrroline-5-carboxylate + NADPH + H+ (R01251, EC 1.5.1.2). Catalysed by pyrroline-5-carboxylate reductase: AYR52_01270.
  ATP + Glycerol <=> ADP + sn-Glycerol 3-phosphate (R00847, EC 2.7.1.30). Catalysed by glycerol kinase: AYR52_04315, glpK (AYR52_10350).
  Phosphatidate <=> CDP-diacylglycerol. CTP + Phosphatidate <=> Diphosphate + CDP-diacylglycerol (R01799, EC 2.7.7.41). Catalysed by phosphatidate cytidylyltransferase: AYR52_04950.
  Phosphatidate <=> 1-Acyl-sn-glycerol 3-phosphate. Phosphatidate + CoA <=> 1-Acyl-sn-glycerol 3-phosphate + Acyl-CoA (R02241, EC 2.3.1.51). Catalysed by 1-acyl-sn-glycerol-3-phosphate acyltransferase: AYR52_05000.
  1,2-Diacyl-sn-glycerol <=> Phosphatidate. ATP + 1,2-Diacyl-sn-glycerol <=> ADP + Phosphatidate (R02240, EC 2.7.1.107). Catalysed by diacylglycerol kinase (ATP): AYR52_07505.
  L-Glutamate 5-semialdehyde <=> L-Glutamyl 5-phosphate. L-Glutamate 5-semialdehyde + Orthophosphate + NADP+ <=> L-Glutamyl 5-phosphate + NADPH + H+ (R03313, EC 1.2.1.41). Catalysed by glutamate-5-semialdehyde dehydrogenase: proA (AYR52_05625).
  N-Acetyl-L-glutamate 5-semialdehyde <=> N-Acetyl-L-glutamate 5-phosphate. N-Acetyl-L-glutamate 5-semialdehyde + Orthophosphate + NADP+ <=> N-Acetyl-L-glutamate 5-phosphate + NADPH + H+ (R03443, EC 1.2.1.38). Catalysed by N-acetyl-gamma-glutamyl-phosphate reductase: AYR52_08530.
  sn-Glycerol 3-phosphate <=> Glycerone phosphate. sn-Glycerol 3-phosphate + NAD+ <=> Glycerone phosphate + NADH + H+ (R00842, EC 1.1.1.94). Catalysed by glycerol-3-phosphate dehydrogenase (NAD(P)+): AYR52_06700.
  sn-Glycerol 3-phosphate <=> Glycerone phosphate. sn-Glycerol 3-phosphate + NADP+ <=> Glycerone phosphate + NADPH + H+ (R00844, EC 1.1.1.94). Catalysed by glycerol-3-phosphate dehydrogenase (NAD(P)+): AYR52_06700.
  sn-Glycerol 3-phosphate <=> Glycerone phosphate. sn-Glycerol 3-phosphate + Oxygen <=> Glycerone phosphate + Hydrogen peroxide (R00846, EC 1.1.3.21). Catalysed by alpha-glycerophosphate oxidase: AYR52_10355.
  sn-Glycerol 3-phosphate <=> 1-Acyl-sn-glycerol 3-phosphate. Acyl phosphate + sn-Glycerol 3-phosphate <=> 1-Acyl-sn-glycerol 3-phosphate + Orthophosphate (R12241, EC 2.3.1.275). Catalysed by acyl phosphate:glycerol-3-phosphate acyltransferase: AYR52_04035.
  D-Ribulose 5-phosphate <=> D-Xylulose 5-phosphate (R01529, EC 5.1.3.1). Catalysed by ribulose-phosphate 3-epimerase: AYR52_03420.
  D-Fructose 6-phosphate <=> D-Fructose 1,6-bisphosphate. ATP + D-Fructose 6-phosphate <=> ADP + D-Fructose 1,6-bisphosphate (R00756, EC 2.7.1.11). Catalysed by 6-phosphofructokinase 1: AYR52_04560.
  D-Fructose 1,6-bisphosphate <=> Glycerone phosphate + D-Glyceraldehyde 3-phosphate (R01068, EC 4.1.2.13). Catalysed by fructose-bisphosphate aldolase, class II: AYR52_06245.
  D-Glyceraldehyde 3-phosphate <=> Glycerone phosphate (R01015, EC 5.3.1.1). Catalysed by triosephosphate isomerase (TIM): tpiA (AYR52_06600).
  D-Glyceraldehyde 3-phosphate <=> 3-Phospho-D-glyceroyl phosphate. D-Glyceraldehyde 3-phosphate + Orthophosphate + NAD+ <=> 3-Phospho-D-glyceroyl phosphate + NADH + H+ (R01061, EC 1.2.1.12). Catalysed by glyceraldehyde 3-phosphate dehydrogenase (phosphorylating): AYR52_06610.
  D-Glyceraldehyde 3-phosphate + D-Fructose 6-phosphate <=> D-Erythrose 4-phosphate + D-Xylulose 5-phosphate. D-Fructose 6-phosphate + D-Glyceraldehyde 3-phosphate <=> D-Erythrose 4-phosphate + D-Xylulose 5-phosphate (R01067, EC 2.2.1.1). Catalysed by transketolase: AYR52_05660.
  D-Glyceraldehyde 3-phosphate + Sedoheptulose 7-phosphate <=> D-Xylulose 5-phosphate + D-Ribose 5-phosphate. Sedoheptulose 7-phosphate + D-Glyceraldehyde 3-phosphate <=> D-Ribose 5-phosphate + D-Xylulose 5-phosphate (R01641, EC 2.2.1.1). Catalysed by transketolase: AYR52_05660.
  D-Ribose 5-phosphate <=> 5-Phospho-alpha-D-ribose 1-diphosphate. ATP + D-Ribose 5-phosphate <=> AMP + 5-Phospho-alpha-D-ribose 1-diphosphate (R01049, EC 2.7.6.1). Catalysed by ribose-phosphate pyrophosphokinase: AYR52_08365, AYR52_10460.
  D-Ribose 5-phosphate <=> D-Ribulose 5-phosphate (R01056, EC 5.3.1.6). Catalysed by ribose 5-phosphate isomerase A: AYR52_02550.
  D-Fructose 6-phosphate <=> D-Fructose 1,6-bisphosphate. D-Fructose 1,6-bisphosphate + H2O <=> D-Fructose 6-phosphate + Orthophosphate (R00762, EC 3.1.3.11). Catalysed by fructose-1,6-bisphosphatase III: AYR52_00140.
  L-2-Aminoadipate <=> 2-Oxoadipate. L-2-Aminoadipate + 2-Oxoglutarate <=> 2-Oxoadipate + L-Glutamate (R01939, EC 2.6.1.39). Catalysed by 2-aminoadipate transaminase: AYR52_11250.
  2-Oxoadipate <=> Glutaryl-CoA. 2-Oxoadipate + CoA + NAD+ <=> Glutaryl-CoA + CO2 + NADH + H+ (R01933, EC 1.2.1.-). Catalysed by dihydrolipoyl dehydrogenase: AYR52_10640.
  Indole <=> L-Tryptophan. L-Serine + Indole <=> L-Tryptophan + H2O (R00674, EC 4.2.1.20). Catalysed by tryptophan synthase alpha chain: AYR52_00175.
  2,3,4,5-Tetrahydrodipicolinate <=> N-Acetyl-L-2-amino-6-oxopimelate. 2,3,4,5-Tetrahydrodipicolinate + Acetyl-CoA + H2O <=> N-Acetyl-L-2-amino-6-oxopimelate + CoA (R04364, EC 2.3.1.89). Catalysed by tetrahydrodipicolinate N-acetyltransferase: AYR52_02350.
  Prephenate <=> 3-(4-Hydroxyphenyl)pyruvate. Prephenate + NAD+ <=> 3-(4-Hydroxyphenyl)pyruvate + CO2 + NADH + H+ (R01728, EC 1.3.1.12). Catalysed by prephenate dehydrogenase: AYR52_11010.
  Isocitrate <=> Oxalosuccinate. Isocitrate + NADP+ <=> Oxalosuccinate + NADPH + H+ (R01899, EC 1.1.1.42). Catalysed by isocitrate dehydrogenase: AYR52_09490.
  Oxalosuccinate <=> 2-Oxoglutarate. Oxalosuccinate <=> 2-Oxoglutarate + CO2 (R00268, EC 1.1.1.42). Catalysed by isocitrate dehydrogenase: AYR52_09490.
  (S)-Malate <=> Fumarate. (S)-Malate <=> Fumarate + H2O (R01082, EC 4.2.1.2). Catalysed by fumarate hydratase, class II: AYR52_01535.
  D-Glucose 1-phosphate <=> alpha-D-Glucose 6-phosphate (R00959, EC 5.4.2.2). Catalysed by phosphoglucomutase: AYR52_06680.
  alpha-D-Glucose 6-phosphate <=> beta-D-Glucose 6-phosphate (R02739, EC 5.3.1.9). Catalysed by glucose-6-phosphate isomerase: pgi (AYR52_06260).
  beta-D-Glucose 6-phosphate <=> D-Glucono-1,5-lactone 6-phosphate. beta-D-Glucose 6-phosphate + NADP+ <=> D-Glucono-1,5-lactone 6-phosphate + NADPH + H+ (R02736, EC 1.1.1.363, 1.1.1.49). Catalysed by glucose-6-phosphate 1-dehydrogenase: AYR52_02255.
  D-Glucono-1,5-lactone 6-phosphate <=> 6-Phospho-D-gluconate. D-Glucono-1,5-lactone 6-phosphate + H2O <=> 6-Phospho-D-gluconate (R02035, EC 3.1.1.31). Catalysed by 6-phosphogluconolactonase: AYR52_07170.
  6-Phospho-D-gluconate <=> D-Ribulose 5-phosphate. 6-Phospho-D-gluconate + NADP+ <=> D-Ribulose 5-phosphate + CO2 + NADPH + H+ (R01528, EC 1.1.1.44). Catalysed by 6-phosphogluconate dehydrogenase: AYR52_03060.
  6-Phospho-D-gluconate <=> D-Ribulose 5-phosphate. 6-Phospho-D-gluconate + NAD+ <=> D-Ribulose 5-phosphate + CO2 + NADH + H+ (R10221, EC 1.1.1.343). Catalysed by 6-phosphogluconate dehydrogenase: AYR52_03060.
  beta-D-Glucose 6-phosphate <=> D-Glucono-1,5-lactone 6-phosphate. beta-D-Glucose 6-phosphate + NAD+ <=> D-Glucono-1,5-lactone 6-phosphate + NADH + H+ (R10907, EC 1.1.1.363). Catalysed by glucose-6-phosphate 1-dehydrogenase: AYR52_02255.
  alpha-D-Glucose 6-phosphate <=> beta-D-Fructose 6-phosphate (R02740, EC 5.3.1.9). Catalysed by glucose-6-phosphate isomerase: pgi.
  alpha-D-Glucose 6-phosphate <=> D-Fructose 6-phosphate (R13199, EC 5.3.1.9). Catalysed by glucose-6-phosphate isomerase: pgi.
  D-Glucose 1-phosphate <=> D-Glucose 6-phosphate (R08639, EC 5.4.2.2). Catalysed by phosphoglucomutase: AYR52_06680.
  D-Glucose 6-phosphate <=> D-Glucose. ATP + D-Glucose <=> ADP + D-Glucose 6-phosphate (R00299, EC 2.7.1.2). Catalysed by glucokinase: AYR52_03185.
  D-Glucose 6-phosphate <=> D-Fructose 6-phosphate (R00771, EC 5.3.1.9). Catalysed by glucose-6-phosphate isomerase: pgi.
  1D-myo-Inositol 3-phosphate <=> myo-Inositol. 1D-myo-Inositol 3-phosphate + H2O <=> myo-Inositol + Orthophosphate (R01187, EC 3.1.3.25). Catalysed by myo-inositol-1(or 4)-monophosphatase: AYR52_05265.
  alpha,alpha-Trehalose <=> D-Glucose. alpha,alpha-Trehalose + Orthophosphate <=> D-Glucose + beta-D-Glucose 1-phosphate (R02727, EC 2.4.1.64). Catalysed by alpha,alpha-trehalose phosphorylase: AYR52_10550.
  L-Homoserine <=> O-Succinyl-L-homoserine. Succinyl-CoA + L-Homoserine <=> CoA + O-Succinyl-L-homoserine (R01777, EC 2.3.1.46). Catalysed by homoserine O-succinyltransferase/O-acetyltransferase: AYR52_02410.
  O-Succinyl-L-homoserine <=> Succinate + L-Cystathionine. O-Succinyl-L-homoserine + L-Cysteine <=> L-Cystathionine + Succinate (R03260, EC 2.5.1.48). Catalysed by cystathionine gamma-synthase: AYR52_00190.
  L-Threonine <=> 2-Oxobutanoate. L-Threonine <=> 2-Oxobutanoate + Ammonia (R00996, EC 4.3.1.19). Catalysed by threonine dehydratase: AYR52_11620.
  Penicillin <=> 6-Aminopenicillanate. Penicillin + H2O <=> Carboxylate + 6-Aminopenicillanate (R02170, EC 3.5.1.11). Catalysed by penicillin V amidase: AYR52_08030.
  Aminofructose 6-phosphate <=> Iminoerythrose 4-phosphate. Aminofructose 6-phosphate + D-Ribose 5-phosphate <=> Iminoerythrose 4-phosphate + Sedoheptulose 7-phosphate (R06590, EC 2.2.1.1). Catalysed by transketolase: AYR52_05660.
  AMP <=> ADP. ATP + AMP <=> 2 ADP (R00127, EC 2.7.4.3). Catalysed by adenylate kinase: AYR52_07625.
  IMP <=> 1-(5'-Phosphoribosyl)-5-formamido-4-imidazolecarboxamide. IMP + H2O <=> 1-(5'-Phosphoribosyl)-5-formamido-4-imidazolecarboxamide (R01127, EC 3.5.4.10). Catalysed by phosphoribosylaminoimidazolecarboxamide formyltransferase / IMP cyclohydrolase: purH (AYR52_10750).
  IMP <=> Xanthosine 5'-phosphate. IMP + NAD+ + H2O <=> Xanthosine 5'-phosphate + NADH + H+ (R01130, EC 1.1.1.205). Catalysed by IMP dehydrogenase: AYR52_10980.
  Xanthosine 5'-phosphate <=> Xanthine. Xanthosine 5'-phosphate + Diphosphate <=> Xanthine + 5-Phospho-alpha-D-ribose 1-diphosphate (R02142, EC 2.4.2.22, 2.4.2.8). Catalysed by hypoxanthine phosphoribosyltransferase: AYR52_01200; xanthine phosphoribosyltransferase: AYR52_07550.
  L-Asparagine <=> L-Aspartate. L-Asparagine + H2O <=> L-Aspartate + Ammonia (R00485, EC 3.5.1.1). Catalysed by L-asparaginase: AYR52_02130.
  L-Asparagine <=> L-Aspartate. ATP + L-Aspartate + L-Glutamine + H2O <=> AMP + Diphosphate + L-Asparagine + L-Glutamate (R00578, EC 6.3.5.4). Catalysed by asparagine synthase (glutamine-hydrolysing): AYR52_08945.
  (S)-Lactate <=> Pyruvate. (S)-Lactate + NAD+ <=> Pyruvate + NADH + H+ (R00703, EC 1.1.1.27). Catalysed by L-lactate dehydrogenase: ldh (AYR52_01160), AYR52_05275, AYR52_11570.
  Ethanol <=> Acetaldehyde. Ethanol + NAD+ <=> Acetaldehyde + NADH + H+ (R00754, EC 1.1.1.1). Catalysed by acetaldehyde dehydrogenase / alcohol dehydrogenase: AYR52_02250.
  5-Phosphoribosylamine <=> 5-Phospho-alpha-D-ribose 1-diphosphate. 5-Phosphoribosylamine + Diphosphate + L-Glutamate <=> L-Glutamine + 5-Phospho-alpha-D-ribose 1-diphosphate + H2O (R01072, EC 2.4.2.14). Catalysed by amidophosphoribosyltransferase: AYR52_10735.
  L-Leucine <=> 4-Methyl-2-oxopentanoate. L-Leucine + 2-Oxoglutarate <=> 4-Methyl-2-oxopentanoate + L-Glutamate (R01090, EC 2.6.1.42). Catalysed by branched-chain amino acid aminotransferase: AYR52_11635.
  alpha-D-Glucose <=> beta-D-Glucose (R01602, EC 5.1.3.3). Catalysed by aldose 1-epimerase: AYR52_12190.
  beta-D-Glucose <=> beta-D-Glucose 6-phosphate. ATP + beta-D-Glucose <=> ADP + beta-D-Glucose 6-phosphate (R01600, EC 2.7.1.2). Catalysed by glucokinase: AYR52_03185.
  Apo-[acyl-carrier protein] <=> Acyl-carrier protein. CoA + Apo-[acyl-carrier protein] <=> Adenosine 3',5'-bisphosphate + Acyl-carrier protein (R01625, EC 2.7.8.7). Catalysed by holo-[acyl-carrier protein] synthase: AYR52_08255.
  alpha-D-Glucose <=> alpha-D-Glucose 6-phosphate. ATP + alpha-D-Glucose <=> ADP + alpha-D-Glucose 6-phosphate (R01786, EC 2.7.1.2). Catalysed by glucokinase: AYR52_03185.
  N-Acetylornithine <=> N-Acetyl-L-glutamate 5-semialdehyde. N-Acetylornithine + 2-Oxoglutarate <=> N-Acetyl-L-glutamate 5-semialdehyde + L-Glutamate (R02283, EC 2.6.1.11). Catalysed by acetylornithine/N-succinyldiaminopimelate aminotransferase: argD (AYR52_08515).
  N6-Acetyl-LL-2,6-diaminoheptanedioate <=> LL-2,6-Diaminoheptanedioate. N6-Acetyl-LL-2,6-diaminoheptanedioate + H2O <=> Acetate + LL-2,6-Diaminoheptanedioate (R02733, EC 3.5.1.47). Catalysed by N-acetyldiaminopimelate deacetylase: AYR52_02355.
  5-Phosphoribosylamine <=> 5'-Phosphoribosylglycinamide. ATP + 5-Phosphoribosylamine + Glycine <=> ADP + Orthophosphate + 5'-Phosphoribosylglycinamide (R04144, EC 6.3.4.13). Catalysed by phosphoribosylamine---glycine ligase: AYR52_10755.
  5'-Phosphoribosylglycinamide <=> 5'-Phosphoribosyl-N-formylglycinamide. 10-Formyltetrahydrofolate + 5'-Phosphoribosylglycinamide <=> Tetrahydrofolate + 5'-Phosphoribosyl-N-formylglycinamide (R04325, EC 2.1.2.2). Catalysed by phosphoribosylglycinamide formyltransferase 1: AYR52_10745.
  5'-Phosphoribosyl-N-formylglycinamide <=> 2-(Formamido)-N1-(5'-phosphoribosyl)acetamidine. ATP + 5'-Phosphoribosyl-N-formylglycinamide + L-Glutamine + H2O <=> ADP + Orthophosphate + 2-(Formamido)-N1-(5'-phosphoribosyl)acetamidine + L-Glutamate (R04463, EC 6.3.5.3). Catalysed by phosphoribosylformylglycinamidine synthase subunit PurS: AYR52_10720; phosphoribosylformylglycinamidine synthase subunit PurQ / glutaminase: AYR52_10725.
  2-(Formamido)-N1-(5'-phosphoribosyl)acetamidine <=> Aminoimidazole ribotide. ATP + 2-(Formamido)-N1-(5'-phosphoribosyl)acetamidine <=> ADP + Orthophosphate + Aminoimidazole ribotide (R04208, EC 6.3.3.1). Catalysed by phosphoribosylformylglycinamidine cyclo-ligase: AYR52_10740.
  Aminoimidazole ribotide <=> 5-Carboxyamino-1-(5-phospho-D-ribosyl)imidazole. ATP + Aminoimidazole ribotide + HCO3- <=> ADP + Orthophosphate + 5-Carboxyamino-1-(5-phospho-D-ribosyl)imidazole (R07404, EC 6.3.4.18). Catalysed by 5-(carboxyamino)imidazole ribonucleotide synthase: AYR52_07545, AYR52_10710.
  5-Carboxyamino-1-(5-phospho-D-ribosyl)imidazole <=> 1-(5-Phospho-D-ribosyl)-5-amino-4-imidazolecarboxylate (R07405, EC 5.4.99.18). Catalysed by 5-(carboxyamino)imidazole ribonucleotide mutase: AYR52_10705.
  1-(5-Phospho-D-ribosyl)-5-amino-4-imidazolecarboxylate <=> 1-(5'-Phosphoribosyl)-5-amino-4-(N-succinocarboxamide)-imidazole. ATP + 1-(5-Phospho-D-ribosyl)-5-amino-4-imidazolecarboxylate + L-Aspartate <=> ADP + Orthophosphate + 1-(5'-Phosphoribosyl)-5-amino-4-(N-succinocarboxamide)-imidazole (R04591, EC 6.3.2.6). Catalysed by phosphoribosylaminoimidazole-succinocarboxamide synthase: AYR52_10715.
  1-(5'-Phosphoribosyl)-5-amino-4-(N-succinocarboxamide)-imidazole <=> 1-(5'-Phosphoribosyl)-5-amino-4-imidazolecarboxamide. 1-(5'-Phosphoribosyl)-5-amino-4-(N-succinocarboxamide)-imidazole <=> Fumarate + 1-(5'-Phosphoribosyl)-5-amino-4-imidazolecarboxamide (R04559, EC 4.3.2.2). Catalysed by adenylosuccinate lyase: AYR52_07540.
  1-(5'-Phosphoribosyl)-5-amino-4-imidazolecarboxamide <=> 1-(5'-Phosphoribosyl)-5-formamido-4-imidazolecarboxamide. 10-Formyltetrahydrofolate + 1-(5'-Phosphoribosyl)-5-amino-4-imidazolecarboxamide <=> Tetrahydrofolate + 1-(5'-Phosphoribosyl)-5-formamido-4-imidazolecarboxamide (R04560, EC 2.1.2.3). Catalysed by phosphoribosylaminoimidazolecarboxamide formyltransferase / IMP cyclohydrolase: purH.
  N6-Acetyl-LL-2,6-diaminoheptanedioate <=> N-Acetyl-L-2-amino-6-oxopimelate. N6-Acetyl-LL-2,6-diaminoheptanedioate + 2-Oxoglutarate <=> N-Acetyl-L-2-amino-6-oxopimelate + L-Glutamate (R04467, EC 2.6.1.-). Catalysed by aminotransferase: AYR52_01105, AYR52_09060.
  Links Sinigrin and Sinigrin-6-phosphate. Sinigrin + Protein N(pi)-phospho-L-histidine <=> Sinigrin-6-phosphate + Protein histidine (R13791, EC 2.7.1.-). Catalysed by beta-glucoside PTS system EIICBA component: AYR52_11165.
  UDP-glucose <=> D-Glucose 1-phosphate. UTP + D-Glucose 1-phosphate <=> Diphosphate + UDP-glucose (R00289, EC 2.7.7.9). Catalysed by UTP--glucose-1-phosphate uridylyltransferase: AYR52_02125, AYR52_07415.
  Enzyme N6-(dihydrolipoyl)lysine + NAD+ <=> Enzyme N6-(lipoyl)lysine + NADH + H+ (R07618, EC 1.8.1.4). Catalysed by dihydrolipoyl dehydrogenase: AYR52_10640.
  Sinigrin-6-phosphate + H2O <=> Allyl isothiocyanate + Sulfate + D-Glucose 6-phosphate (R13792, EC 3.2.1.86). Catalysed by 6-phospho-beta-glucosidase: AYR52_11170.

[Other genes on the map]
  AYR52_08225: pyruvate, phosphate dikinase [K01006; EC 2.7.9.1]
  AYR52_03455: phosphate acyltransferase [K03621; EC 2.3.1.274]

[Modules complete in this genome]
  Valine/isoleucine biosynthesis, pyruvate => valine / 2-oxobutanoate => isoleucine (M00019)
  C10-C20 isoprenoid biosynthesis, bacteria (M00364)
  Histidine biosynthesis, PRPP => histidine (M00026)
  Threonine biosynthesis, aspartate => homoserine => threonine (M00018)
  Leucine biosynthesis, 2-oxoisovalerate => 2-oxoisocaproate (M00432)
  dTDP-L-Rha biosynthesis, Glc-1P => dTDP-L-Rha (M00793)

[Related pathways]
  Glycolysis / Gluconeogenesis; Citrate cycle (TCA cycle); Pentose phosphate pathway; Ubiquinone and other terpenoid-quinone biosynthesis; Arginine biosynthesis; Purine metabolism; Alanine, aspartate and glutamate metabolism; Glycine, serine and threonine metabolism; Monobactam biosynthesis; Cysteine and methionine metabolism; Valine, leucine and isoleucine degradation; Valine, leucine and isoleucine biosynthesis; Lysine biosynthesis; Carbapenem biosynthesis; Histidine metabolism; Phenylalanine, tyrosine and tryptophan biosynthesis; Novobiocin biosynthesis; Cyanoamino acid metabolism; Starch and sucrose metabolism; Streptomycin biosynthesis; Polyketide sugar unit biosynthesis; Acarbose and validamycin biosynthesis; Glycerophospholipid metabolism; Glyoxylate and dicarboxylate metabolism; Butanoate metabolism; Riboflavin metabolism; Pantothenate and CoA biosynthesis; Porphyrin metabolism; Terpenoid backbone biosynthesis
